adenosine ribonucleotides de novo biosynthesis in an organism or community that the file does not name
Subsystem of output_orthofinder_from_sf301 (PaulineGHG/aucomana), a genome-scale metabolic model of an organism or community that the file does not name. It holds 3 reactions and 3 genes.

reaction | equation | compartment | EC | gene rule | PMID
adenylate kinase | ATP + AMP <-> 2 ADP | cytosol | - | ECIAI1_0477 | -
adenylosuccinate synthetase | GTP + L-aspartate + IMP -> 2 H+ + adenylo-succinate + phosphate + GDP | cytosol | - | ECIAI1_4410 | -
adenylosuccinate lyase | adenylo-succinate <-> AMP + fumarate | cytosol | - | ECIAI1_1169 | -

Genes: ECIAI1_0477, ECIAI1_4410, ECIAI1_1169